Terpenoid backbone biosynthesis in an organism or community that the file does not name
Subsystem of universe_bacteria (cdanielmachado/carveme), a genome-scale metabolic model of an organism or community that the file does not name. It holds 8 reactions.
The model file names no subsystems; reactions are grouped by the subsystem or pathway that their identifiers have in BiGG, VMH, KEGG or MetaCyc, so a group may be only a fragment of its pathway.

reaction | equation | compartment | EC | gene rule | PMID
MECDPDH4E | 2-C-methyl-D-erythritol 2,4-cyclodiphosphate + Reduced ferredoxin + H+ ⇌ Oxidized ferredoxin + 1-hydroxy-2-methyl-2-(E)-butenyl 4-diphosphate + H2O | cytosol | - | - | -
DMPPS_syn: 1-hydroxy-2-methyl-2-(E)-butenyl 4-diphosphate reductase (dmpp) | 1-hydroxy-2-methyl-2-(E)-butenyl 4-diphosphate + H+ + NADPH → Dimethylallyl diphosphate + H2O + NADP+ | cytosol | 1.17.1.2 | - | -
IPDPS_syn: 1-hydroxy-2-methyl-2-(E)-butenyl 4-diphosphate reductase (ipdp) | 1-hydroxy-2-methyl-2-(E)-butenyl 4-diphosphate + H+ + NADPH → H2O + Isopentenyl diphosphate + NADP+ | cytosol | 1.17.1.2 | - | -
GGTT: Geranylgeranyltranstransferase | Geranylgeranyl diphosphate + Isopentenyl diphosphate → All trans Pentaprenyl diphosphate + Diphosphate | cytosol | 2.5.1.81 | - | -
PPTT: Trans pentaprenyltranstransferase | Isopentenyl diphosphate + All trans Pentaprenyl diphosphate → All trans Hexaprenyl diphosphate + Diphosphate | cytosol | 2.5.1.- | - | -
MECDPDH_syn: 2C-methyl-D-erythritol 2,4 cyclodiphosphate dehydratase | 2-C-methyl-D-erythritol 2,4-cyclodiphosphate + NADPH → 1-hydroxy-2-methyl-2-(E)-butenyl 4-diphosphate + H2O + NADP+ | cytosol | - | - | -
MVNOR | CoA + (R)-mevalonate + NAD+ → 3 H+ + Hydroxymethylglutaryl CoA + NADH | cytosol | - | - | -
HMGL: Hydroxymethylglutaryl-CoA lyase | Hydroxymethylglutaryl CoA → Acetoacetate + Acetyl-CoA | cytosol | 4.1.3.4 | - | -